Arginine and proline metabolism in an organism or community that the file does not name
Subsystem of iEcHS_1320 (pascalaldo/bigg_models_data), a genome-scale metabolic model of an organism or community that the file does not name. It holds 41 reactions and 40 genes.
The model file names no subsystems; reactions are grouped by the subsystem or pathway that their identifiers have in BiGG, VMH, KEGG or MetaCyc, so a group may be only a fragment of its pathway.

- N2-Acetyl-L-ornithine + H2O -> Acetate + Ornithine in the cytosol. acetylornithine deacetylase (EC 3.5.1.14, 3.5.1.16), encoded by EcHS_A4191.
- Carbamoyl phosphate + Ornithine <-> L-Citrulline + H+ + Phosphate in the cytosol. ornithine carbamoyltransferase (EC 2.1.3.3), encoded by EcHS_A4510.
- L-Aspartate + ATP + L-Citrulline -> AMP + N(omega)-(L-Arginino)succinate + H+ + Diphosphate in the cytosol. argininosuccinate synthase (EC 6.3.4.5), encoded by EcHS_A3364.
- N(omega)-(L-Arginino)succinate <-> L-Arginine + Fumarate in the cytosol. argininosuccinate lyase (EC 4.3.2.1), encoded by EcHS_A4194.
- L-Arginine + H+ -> Agmatine + CO2 in the cytosol. arginine decarboxylase (EC 4.1.1.19), encoded by EcHS_A4358.
- Agmatine + H2O -> Putrescine + Urea in the cytosol. agmatinase (EC 3.5.3.11), encoded by EcHS_A3095.
- 2-Oxoglutarate + Putrescine -> 4-Aminobutanal + L-Glutamate in the cytosol. Putrescine Transaminase (EC 2.6.1.29, 2.6.1.82), encoded by EcHS_A3255.
- 4-Aminobutanal + H2O + NAD+ -> 4-Aminobutanoate + 2 H+ + NADH in the cytosol. Aminobutyraldehyde dehydrogenase (EC 1.2.1.-, 1.2.1.19, 1.2.1.3), encoded by EcHS_A1528.
- 4-Aminobutanoate + 2-Oxoglutarate -> L-Glutamate + Succinic semialdehyde in the cytosol. 4-aminobutyrate transaminase (EC 2.6.1.19), encoded by EcHS_A2797 or EcHS_A1417.
- Acetyl-CoA + L-Glutamate -> N-Acetyl-L-glutamate + CoA + H+ in the cytosol. N-acetylglutamate synthase (EC 2.3.1.1), encoded by EcHS_A2964.
- N-Acetyl-L-glutamate + ATP -> N-Acetyl-L-glutamyl 5-phosphate + ADP in the cytosol. acetylglutamate kinase (EC 2.7.2.8), encoded by EcHS_A4193.
- N-Acetyl-L-glutamate 5-semialdehyde + NADP+ + Phosphate <-> N-Acetyl-L-glutamyl 5-phosphate + H+ + NADPH in the cytosol. N-acetyl-g-glutamyl-phosphate reductase (EC 1.2.1.38), encoded by EcHS_A4192.
- N2-Acetyl-L-ornithine + 2-Oxoglutarate <-> N-Acetyl-L-glutamate 5-semialdehyde + L-Glutamate in the cytosol. acetylornithine transaminase (EC 2.6.1.11), encoded by EcHS_A1831 or EcHS_A3556.
- N-Acetyl-L-glutamate 5-semialdehyde + H2O -> Acetate + L-Glutamate 5-semialdehyde in the cytosol. N-acetylornithine deacetylase, encoded by EcHS_A4191.
- L-Glutamate 5-semialdehyde -> 1-Pyrroline-5-carboxylate + H2O + H+ in the cytosol. L-glutamate 5-semialdehyde dehydratase (spontaneous), spontaneous (no gene).
- 1-Pyrroline-5-carboxylate + 2 H2O + NAD+ -> L-Glutamate + H+ + NADH in the cytosol. 1-pyrroline-5-carboxylate dehydrogenase (EC 1.2.1.88, 1.5.1.12), encoded by EcHS_A1129.
- ATP + L-Glutamate -> ADP + L-Glutamate 5-phosphate in the cytosol. glutamate 5-kinase (EC 2.7.2.11), encoded by EcHS_A0269.
- L-Glutamate 5-phosphate + H+ + NADPH -> L-Glutamate 5-semialdehyde + NADP+ + Phosphate in the cytosol. glutamate-5-semialdehyde dehydrogenase (EC 1.2.1.41), encoded by EcHS_A0270.
- 2-keto-4-methylthiobutyrate + L-Glutamate -> 2-Oxoglutarate + L-Methionine in the cytosol. 2 keto 4 methylthiobutyrate transamination (EC 2.6.1.5, 2.6.1.57), encoded by EcHS_A4294.
- 2-Oxoglutarate + N2-Succinyl-L-ornithine -> L-Glutamate + N2-Succinyl-L-glutamate 5-semialdehyde in the cytosol. Succinylornithine transaminase (EC 2.6.1.81), encoded by EcHS_A1831.
- H2O + NAD+ + N2-Succinyl-L-glutamate 5-semialdehyde -> 2 H+ + NADH + N2-Succinyl-L-glutamate in the cytosol. Succinylglutamic semialdehyde dehydrogenase (EC 1.2.1.71), encoded by EcHS_A1829.
- H2O + N2-Succinyl-L-glutamate -> L-Glutamate + Succinate in the cytosol. Succinylglutamate desuccinylase (EC 3.5.1.96), encoded by EcHS_A1827.
- 1-Pyrroline-5-carboxylate + 2 H+ + NADPH -> NADP+ + L-Proline in the cytosol. pyrroline-5-carboxylate reductase (EC 1.5.1.2), encoded by EcHS_A0454.
- FAD + L-Proline -> 1-Pyrroline-5-carboxylate + FADH2 + H+ in the cytosol. Proline dehydrogenase (EC 1.5.-.-, 1.5.99.8), encoded by EcHS_A1129.
- H+ + NADH + Succinic semialdehyde <-> gamma-hydroxybutyrate + NAD+ in the cytosol. gamma-hydroxybutyrate dehydrogenase (NADH) (EC 1.1.1.61), encoded by EcHS_A4104.
- H2O + NAD+ + Succinic semialdehyde -> 2 H+ + NADH + Succinate in the cytosol. succinate-semialdehyde dehydrogenase (NAD) (EC 1.2.1.16, 1.2.1.24), encoded by EcHS_A1607.
- H2O + NADP+ + Succinic semialdehyde -> 2 H+ + NADPH + Succinate in the cytosol. succinate-semialdehyde dehydrogenase (NADP) (EC 1.2.1.16, 1.2.1.79), encoded by EcHS_A2796 or EcHS_A1607.
- S-Adenosylmethioninamine + Putrescine -> 5-Methylthioadenosine + H+ + Spermidine in the cytosol. spermidine synthase (EC 2.5.1.16), encoded by EcHS_A0125.
- 5-Methylthioadenosine + H2O -> 5-Methylthio-D-ribose + Adenine in the cytosol. methylthioadenosine nucleosidase (EC 3.2.2.16, 3.2.2.9), encoded by EcHS_A0163.
- ATP + Reduced glutathione + Spermidine -> ADP + Glutathionylspermidine + H+ + Phosphate in the cytosol. Glutathionylspermidine synthetase (EC 6.3.1.8, 6.3.1.9), encoded by EcHS_A3168.
- Glutathionylspermidine + H2O -> Reduced glutathione + Spermidine in the cytosol. Glutathionylspermidine amidase (EC 3.5.1.-, 3.5.1.78), encoded by EcHS_A3168.
- Acetyl-CoA + Spermidine -> N1-Acetylspermidine + CoA + H+ in the cytosol. Spermidine acetyltransferase (EC 2.3.1.57), encoded by EcHS_A1657.
- Acetyl-CoA + Spermidine -> CoA + H+ + N8-Acetylspermidine in the cytosol. Spermidine acetyltransferase (N8) (EC 2.3.1.57, 2.6.1.29), encoded by EcHS_A1657.
- L-Arginine + Succinyl-CoA -> CoA + H+ + N2-Succinyl-L-arginine in the cytosol. Arginine succinyltransferase (EC 2.3.1.109), encoded by EcHS_A1830.
- 2 H2O + 2 H+ + N2-Succinyl-L-arginine -> CO2 + 2 Ammonium + N2-Succinyl-L-ornithine in the cytosol. Succinylarginine dihydrolase (EC 3.5.3.23), encoded by EcHS_A1828.
- H+ + Ornithine -> CO2 + Putrescine in the cytosol. Ornithine Decarboxylase (EC 4.1.1.17), encoded by EcHS_A3126.
- S-Adenosyl-L-methionine + H+ -> S-Adenosylmethioninamine + CO2 in the cytosol. adenosylmethionine decarboxylase (EC 4.1.1.50), encoded by EcHS_A0124.
- 1,5-Diaminopentane + S-Adenosylmethioninamine -> 5-Methylthioadenosine + H+ + N-3-aminopropyl-1,5-diaminopentane in the cytosol. aminopropylcadaverine synthase (EC 2.5.1, 2.5.1.16), encoded by EcHS_A0125.
- H2O + L-Prolinylglycine -> Glycine + L-Proline in the cytosol. aminopeptidase (pro-gly), encoded by EcHS_A4516 or EcHS_A0264 or EcHS_A2674 or EcHS_A1041.
- L-Arginine + H+ -> Agmatine + CO2 in the periplasm. arginine decarboxylase (EC 4.1.1.19), encoded by EcHS_A3096.
- 2 ATP + L-Glutamine + H2O + Bicarbonate -> 2 ADP + Carbamoyl phosphate + L-Glutamate + 2 H+ + Phosphate in the cytosol. carbamoyl-phosphate synthase (glutamine-hydrolysing) (EC 6.3.5.5), encoded by EcHS_A0035 and EcHS_A0036.